Vancomycin resistance - Chlamydia trachomatis L2b/Ams2
KEGG pathway ctla01502
Organism: Chlamydia trachomatis L2b/Ams2 (Prokaryotes > Bacteria > Chlamydiota > Chlamydia)
Genes are placed on KEGG's reference pathway by orthology. The organism may not use every step.
Class: Human Diseases > Drug resistance: antimicrobial

Vancomycin (VCM) is a glycopeptide antibiotic agent that inhibits the synthesis of peptidolgycan in the production of bacterial cell walls. It is active in most Gram-positive bacteria and acts by binding to the D-Ala-D-Ala C-terminus of pentapeptide, thus blocking the addition of subunits to the peptidoglycan backbone. The resistance to VCM was first described among enterococci in the late 1980s in Europe. Subsequently, vancomycin-resistant enteococci (VRE) have been observed in many countries. The genes encoding resistance are carried on plasmids that can tranfer themselves from cell to cell and on tranponsons that can jump from plamids to the chromosome. Up to now, at least six resistance operon types are characterized, namely VanA, VanB, VanC, VanD, VanE and VanG. The VanA and VanB operons are detected on plasmids or in the chromosome, whereas the rest are found in the chromosome. In addition, Streptomyces, which is non-pathogenic, non-glycopeptide-producing actinomycete, also shows high-level resistance to VCM. In Streptomyces, novel genes (vanK and vanJ) are characterized with no counterparts found in the resistance clusters of pathogenic bacteria. The expression of vancomycin resistance pathway is induced by the VanS-VanR two component system, and D-Ala-D-Lac or D-Ala-D-Ser dipsipeptides are formed in place of D-Ala-D-Ala dipeptide. Thus, VCM cannot bind to pentadepsipeptide[D-Lac] or pentadepsipeptide[D-Ser]. The D-Ala-D-Lac variation shows high levels of resistance to VCM, especially in VanA type, wheras the D-Ala-D-Ser variation shows low levels of resistance. The modified pepidoglycan can interact with cross-linking enzymes (PBPs), thus cell wall is successfully formed.

Genes:
- L2BAMS2_00810: bifunctional D-alanyl-alanine synthetase A/UDP-N-acetylmuramate--L-alanine ligase [K01921; EC 6.3.2.4]
- L2BAMS2_00804: putative bifunctional UDP-N-acetylmuramoylalanyl-D-glutamate--2,6-diaminopimelate ligase/UDP-N-acetylmuramoyl-tripeptide:D-alanyl-D-alanine ligase [K01929; EC 6.3.2.10]
- L2BAMS2_00805: phospho-N-acetylmuramoyl-pentapeptide-transferase [K01000; EC 2.7.8.13]
- L2BAMS2_00809: undecaprenyldiphospho-muramoylpentapeptide beta-N-acetylglucosaminyltransferase [K02563; EC 2.4.1.227]
